Glycerophospholipid metabolism in Sarcina nov ERR1022468 (part 1 of 2)
Subsystem of AGORA2 Sarcina nov ERR1022468, a genome-scale metabolic model of Sarcina nov ERR1022468, version 2.01. It holds 173 reactions and 26 genes.

1. anteisoheptadecanoyl-UDP-glucosyltransferase (monoglucosyl) (AIHDUDPMG)
   1,2-Dianteisoheptadecanoyl-sn-glycerol + UDPglucose ⇌ proton + Monoglucosyl-1,2 dianteisoheptadecanoylglycerol + UDP  (cytosol)
   Genes: ERR1022468.contigs.RAST.CDS.2005 or ERR1022468.contigs.RAST.CDS.3196
   MetaNetX MNXR80529

2. anteisoheptadecanoyl-UDP-glucosyltransferase (diglucosyl) (AIHDUPDG)
   Monoglucosyl-1,2 dianteisoheptadecanoylglycerol + UDPglucose ⇌ Diglucosyl-1,2 dianteisoheptadecanoylglycerol + proton + UDP  (cytosol)
   Genes: ERR1022468.contigs.RAST.CDS.2005 or ERR1022468.contigs.RAST.CDS.3196
   MetaNetX MNXR80520

3. 14-methyl-hexa-decanoyl-ACP[acyl-carrier-protein] transferase (AIHPDCOATA), EC 2.3.1.180
   14-methyl-hexa-decanoyl-ACP + Coenzyme A ⇌ acyl carrier protein + fa12coa,Anteiso-C17:0 CoA Anteisoheptadecanoyl-CoA  (cytosol)
   Genes: ERR1022468.contigs.RAST.CDS.3411
   MetaNetX MNXR53361

4. 2-methylbutanoyl-CoA[acyl-carrier-protein] transferase (2MBCOATA), EC 2.3.1.180
   2-methylbutanoyl-CoA(4-) + acyl carrier protein ⇌ 2-methylbutanoyl-ACP,2-methylbutyryl-ACP + Coenzyme A  (cytosol)
   Genes: ERR1022468.contigs.RAST.CDS.3411
   MetaNetX MNXR53357

5. 12-methyl-tetra-decanoyl-ACP[acyl-carrier-protein] transferase (AIPDCOATA), EC 2.3.1.180
   12-methyl-tetra-decanoyl-ACP + Coenzyme A ⇌ acyl carrier protein + fa4coa,Anteiso-C15:0 CoA Anteisopentadecanoyl-CoA  (cytosol)
   Genes: ERR1022468.contigs.RAST.CDS.3411
   MetaNetX MNXR53360

6. 2-methylpropionyl-CoA[acyl-carrier-protein] transferase (IBCOATA), EC 2.3.1.180
   acyl carrier protein + isobutyryl-CoA(4-) ⇌ 2-methylpropionyl-ACP,isobutyryl-ACP + Coenzyme A  (cytosol)
   Genes: ERR1022468.contigs.RAST.CDS.3411
   MetaNetX MNXR53359

7. 14-methyl-pentadecanoyl-ACP[acyl-carrier-protein] transferase (IHDCOATA), EC 2.3.1.180
   14-methyl-pentadecanoyl-ACP + Coenzyme A ⇌ acyl carrier protein + fa6coa,Iso-C16:0 CoA Isohexadecanoyl-CoA  (cytosol)
   Genes: ERR1022468.contigs.RAST.CDS.3411
   MetaNetX MNXR53365

8. 15-methyl-hexa-decanoyl-ACP[acyl-carrier-protein] transferase (IHPDCOATA), EC 2.3.1.180
   15-methyl-hexa-decanoyl-ACP + Coenzyme A ⇌ acyl carrier protein + fa11coa, Iso-C17:0 CoA Isoheptadecanoyl-CoA  (cytosol)
   Genes: ERR1022468.contigs.RAST.CDS.3411
   MetaNetX MNXR53363

9. 13-methyl-tetra-decanoyl-ACP[acyl-carrier-protein] transferase (IPDCOATA), EC 2.3.1.180
   13-methyl-tetra-decanoyl-ACP + Coenzyme A ⇌ acyl carrier protein + fa3coa,Iso-C15:0 CoA Isopentadecanoyl-CoA  (cytosol)
   Genes: ERR1022468.contigs.RAST.CDS.3411
   MetaNetX MNXR53362

10. 12-methyl-tridecanoyl-ACP[acyl-carrier-protein] transferase (ITDCOATA), EC 2.3.1.180
   12-methyl-tridecanoyl-ACP + Coenzyme A ⇌ acyl carrier protein + fa1coa,Iso-C14:0 CoA Isotetradecanoyl-CoA  (cytosol)
   Genes: ERR1022468.contigs.RAST.CDS.3411
   MetaNetX MNXR53364

11. 3-methylbutanoyl-CoA[acyl-carrier-protein] transferase (IVCOATA), EC 2.3.1.180
   acyl carrier protein + Isovaleryl-CoA ⇌ 3-methylbutanoyl-ACP,isovaleryl-ACP + Coenzyme A  (cytosol)
   Genes: ERR1022468.contigs.RAST.CDS.3411
   MetaNetX MNXR53358

12. hexadecanoyl-ACP[acyl-carrier-protein] transferase (PMTCOATA), EC 2.3.1.180
   Coenzyme A + Palmitoyl-ACP (n-C16:0ACP) ⇌ acyl carrier protein + Palmitoyl-CoA (n-C16:0CoA)  (cytosol)
   Genes: ERR1022468.contigs.RAST.CDS.3411
   MetaNetX MNXR78083

13. stearyl-ACP[acyl-carrier-protein] transferase (STCOATA), EC 2.3.1.180
   Coenzyme A + Octadecanoyl-ACP (n-C18:0ACP) ⇌ acyl carrier protein + Stearoyl-CoA (n-C18:0CoA)  (cytosol)
   Genes: ERR1022468.contigs.RAST.CDS.3411
   MetaNetX MNXR53368

14. tetradecanoyl-ACP[acyl-carrier-protein] transferase (TDCOATA), EC 2.3.1.180
   Coenzyme A + Myristoyl-ACP (n-C14:0ACP) ⇌ acyl carrier protein + Tetradecanoyl-CoA (n-C14:0CoA)  (cytosol)
   Genes: ERR1022468.contigs.RAST.CDS.3411
   MetaNetX MNXR53366

15. myristoyl-1-acylglycerol-3-phosphate O-acyltransferase (ACOAAGPAT140), EC 2.3.1.51
   1-tetradecanoyl-sn-glycerol 3-phosphate + Tetradecanoyl-CoA (n-C14:0CoA) → Coenzyme A + 1,2-ditetradecanoyl-sn-glycerol 3-phosphate  (cytosol)
   Genes: ERR1022468.contigs.RAST.CDS.1010 or ERR1022468.contigs.RAST.CDS.919 or ERR1022468.contigs.RAST.CDS.340
   MetaNetX MNXR94333

16. CDP-diacylglycerol synthetase (n-C14:0) (DASYN140), EC 2.7.7.41
   CTP + proton + 1,2-ditetradecanoyl-sn-glycerol 3-phosphate → CDP-1,2-ditetradecanoylglycerol + Diphosphate  (cytosol)
   Genes: ERR1022468.contigs.RAST.CDS.2159
   MetaNetX MNXR82152

17. Phosphatidylglycerol synthase (n-C14:0) (PGSA140), EC 2.7.8.5
   CDP-1,2-ditetradecanoylglycerol + Glycerol 3-phosphate → CMP + proton + Phosphatidylglycerophosphate (ditetradecanoyl, n-C14:0)  (cytosol)
   Genes: ERR1022468.contigs.RAST.CDS.3346
   MetaNetX MNXR69693

18. Phosphatidylserine syntase (n-C14:0) (PSSA140), EC 2.7.8.8
   CDP-1,2-ditetradecanoylglycerol + L-serine → CMP + proton + phosphatidylserine (ditetradecanoyl, n-C14:0)  (cytosol)
   Genes: ERR1022468.contigs.RAST.CDS.1017
   MetaNetX MNXR69813

19. Phosphatidylserine decarboxylase (n-C14:0) (PSD140), EC 4.1.1.65
   proton + phosphatidylserine (ditetradecanoyl, n-C14:0) → Carbon dioxide + phosphatidylethanolamine (ditetradecanoyl, n-C14:0)  (cytosol)
   Genes: ERR1022468.contigs.RAST.CDS.2057
   MetaNetX MNXR69802

20. stearoyl-1-acylglycerol-3-phosphate O-acyltransferase (ACOAAGPAT180), EC 2.3.1.51
   1-octadecanoyl-sn-glycerol 3-phosphate + Stearoyl-CoA (n-C18:0CoA) → Coenzyme A + 1,2-dioctadecanoyl-sn-glycerol 3-phosphate  (cytosol)
   Genes: ERR1022468.contigs.RAST.CDS.919 or ERR1022468.contigs.RAST.CDS.1010 or ERR1022468.contigs.RAST.CDS.340
   MetaNetX MNXR94334

21. CDP-diacylglycerol synthetase (n-C18:0) (DASYN180), EC 2.7.7.41
   CTP + proton + 1,2-dioctadecanoyl-sn-glycerol 3-phosphate → CDP-1,2-dioctadecanoylglycerol + Diphosphate  (cytosol)
   Genes: ERR1022468.contigs.RAST.CDS.2159
   MetaNetX MNXR82154

22. Phosphatidylglycerol synthase (n-C18:0) (PGSA180), EC 2.7.8.5
   CDP-1,2-dioctadecanoylglycerol + Glycerol 3-phosphate → CMP + proton + Phosphatidylglycerophosphate (dioctadecanoyl, n-C18:0)  (cytosol)
   Genes: ERR1022468.contigs.RAST.CDS.3346
   MetaNetX MNXR69698

23. phosphatidylglycerol phosphate phosphatase (n-C18:0) (PGPP180), EC 3.1.3.27
   Water + Phosphatidylglycerophosphate (dioctadecanoyl, n-C18:0) → Phosphatidylglycerol (dioctadecanoyl, n-C18:0) + hydrogenphosphate  (cytosol)
   MetaNetX MNXR69686

24. stearoyl-cardiolipin synthase (CLPNS180), EC 2.7.8.-
   2 Phosphatidylglycerol (dioctadecanoyl, n-C18:0) ⇌ cardiolipin (tetraoctadecanoyl, n-C18:0) + Glycerol  (cytosol)
   Genes: ERR1022468.contigs.RAST.CDS.2426 or ERR1022468.contigs.RAST.CDS.2329 or ERR1022468.contigs.RAST.CDS.1097
   MetaNetX MNXR80555

25. myristoyl-cardiolipin synthase (CLPNS140), EC 2.7.8.-
   2 Phosphatidylglycerol (ditetradecanoyl, n-C14:0) ⇌ cardiolipin (tetratetradecanoyl, n-C14:0) + Glycerol  (cytosol)
   Genes: ERR1022468.contigs.RAST.CDS.2426 or ERR1022468.contigs.RAST.CDS.2329 or ERR1022468.contigs.RAST.CDS.1097
   MetaNetX MNXR94338

26. palmitoyl-cardiolipin synthase (CLPNS160), EC 2.7.8.-
   2 Phosphatidylglycerol (dihexadecanoyl, n-C16:0) ⇌ cardiolipin (tetrahexadecanoyl, n-C16:0) + Glycerol  (cytosol)
   Genes: ERR1022468.contigs.RAST.CDS.1097 or ERR1022468.contigs.RAST.CDS.2426 or ERR1022468.contigs.RAST.CDS.2329
   MetaNetX MNXR80553

27. anteisopentadecanoyl-cardiolipin synthase (CLPNSAI15), EC 2.7.8.-
   2 Phosphatidylglycerol (12-methyl-tetradecanoyl, anteiso-C15) ⇌ cardiolipin (12-methyl-tetradecanoyl, anteiso-C15) + Glycerol  (cytosol)
   Genes: ERR1022468.contigs.RAST.CDS.1097 or ERR1022468.contigs.RAST.CDS.2426 or ERR1022468.contigs.RAST.CDS.2329
   MetaNetX MNXR80560

28. anteisoheptadecanoyl-cardiolipin synthase (CLPNSAI17), EC 2.7.8.-
   2 Phosphatidylglycerol (14-methyl-hexadecanoyl, anteiso-C17) ⇌ cardiolipin (14-methyl-hexadecanoyl, anteiso-C17) + Glycerol  (cytosol)
   Genes: ERR1022468.contigs.RAST.CDS.2426 or ERR1022468.contigs.RAST.CDS.2329 or ERR1022468.contigs.RAST.CDS.1097
   MetaNetX MNXR80557

29. isotetradecanoyl-cardiolipin synthase (CLPNSI14), EC 2.7.8.-
   2 Phosphatidylglycerol (12-methyltridecanoyl, iso-C14) ⇌ cardiolipin (12-methyl-tridecanoyl, iso-C14) + Glycerol  (cytosol)
   Genes: ERR1022468.contigs.RAST.CDS.2329 or ERR1022468.contigs.RAST.CDS.2426 or ERR1022468.contigs.RAST.CDS.1097
   MetaNetX MNXR80558

30. isopentadecanoyl-cardiolipin synthase (CLPNSI15), EC 2.7.8.-
   2 Phosphatidylglycerol (13-methyltetradecanoyl, iso-C15) ⇌ cardiolipin (13-methyl-tetradecanoyl, iso-C15) + Glycerol  (cytosol)
   Genes: ERR1022468.contigs.RAST.CDS.1097 or ERR1022468.contigs.RAST.CDS.2426 or ERR1022468.contigs.RAST.CDS.2329
   MetaNetX MNXR80559

31. isohexadecanoyl-cardiolipin synthase (CLPNSI16), EC 2.7.8.-
   2 Phosphatidylglycerol (14-methylpentadecanoyl, iso-C16) ⇌ cardiolipin (14-methyl-pentadecanoyl, iso-C16) + Glycerol  (cytosol)
   Genes: ERR1022468.contigs.RAST.CDS.1097 or ERR1022468.contigs.RAST.CDS.2329 or ERR1022468.contigs.RAST.CDS.2426
   MetaNetX MNXR80561

32. isoheptadecanoyl-cardiolipin synthase (CLPNSI17), EC 2.7.8.-
   2 Phosphatidylglycerol (15-methyl-hexadecanoyl, iso-C17) ⇌ cardiolipin (15-methyl-hexadecanoyl, iso-C17) + Glycerol  (cytosol)
   Genes: ERR1022468.contigs.RAST.CDS.1097 or ERR1022468.contigs.RAST.CDS.2329 or ERR1022468.contigs.RAST.CDS.2426
   MetaNetX MNXR80556

33. Glycerol Kinase (GLYK), EC 2.7.1.30
   ATP + Glycerol → ADP + Glycerol 3-phosphate + proton  (cytosol)
   Genes: ERR1022468.contigs.RAST.CDS.2338
   Rhea 21647; KEGG R00847; MetaNetX MNXR100348

34. glycerol-3-phosphate acyltransferase (C12:0) (G3PAT120), EC 2.3.1.15
   Dodecanoyl-ACP (n-C12:0ACP) + Glycerol 3-phosphate → 1-acyl-sn-glycerol 3-phosphate(2-) + acyl carrier protein  (cytosol)
   Genes: ERR1022468.contigs.RAST.CDS.1935 and ERR1022468.contigs.RAST.CDS.2133
   MetaNetX MNXR55513

35. 1-tetradecanoyl-sn-glycerol 3-phosphate O-acyltransferase (n-C12:0) (AGPAT120), EC 2.3.1.51
   1-acyl-sn-glycerol 3-phosphate(2-) + Dodecanoyl-ACP (n-C12:0ACP) → acyl carrier protein + 1,2-didodecanoyl-sn-glycerol 3-phosphate  (cytosol)
   Genes: ERR1022468.contigs.RAST.CDS.1010 or ERR1022468.contigs.RAST.CDS.919 or ERR1022468.contigs.RAST.CDS.340
   MetaNetX MNXR68311

36. CDP-diacylglycerol synthetase (n-C12:0) (DASYN120), EC 2.7.7.41
   CTP + proton + 1,2-didodecanoyl-sn-glycerol 3-phosphate → CDP-1,2-didodecanoylglycerol + Diphosphate  (cytosol)
   Genes: ERR1022468.contigs.RAST.CDS.2159
   MetaNetX MNXR68647

37. Phosphatidylglycerol synthase (n-C12:0) (PGSA120), EC 2.7.8.5
   CDP-1,2-didodecanoylglycerol + Glycerol 3-phosphate → CMP + proton + Phosphatidylglycerophosphate (didodecanoyl, n-C12:0)  (cytosol)
   Genes: ERR1022468.contigs.RAST.CDS.3346
   MetaNetX MNXR69692

38. Phosphatidylserine syntase (n-C12:0) (PSSA120), EC 2.7.8.8
   CDP-1,2-didodecanoylglycerol + L-serine → CMP + proton + phosphatidylserine (didodecanoyl, n-C12:0)  (cytosol)
   Genes: ERR1022468.contigs.RAST.CDS.1017
   MetaNetX MNXR69812

39. Phosphatidylserine decarboxylase (n-C12:0) (PSD120), EC 4.1.1.65
   proton + phosphatidylserine (didodecanoyl, n-C12:0) → Carbon dioxide + phosphatidylethanolamine (didodecanoyl, n-C12:0)  (cytosol)
   Genes: ERR1022468.contigs.RAST.CDS.2057
   MetaNetX MNXR84034

40. Lysophospholipase L1 (2-acylglycerophosphotidate, n-C12:0) (LPLIPAL1A120), EC 3.1.1.5
   1-acyl-sn-glycerol 3-phosphate(2-) + Water → laurate + Glycerol 3-phosphate + proton  (cytosol)
   Genes: ERR1022468.contigs.RAST.CDS.1722 or ERR1022468.contigs.RAST.CDS.899
   MetaNetX MNXR3269

41. glycerol-3-phosphate acyltransferase (C14:0) (G3PAT140), EC 2.3.1.15
   Glycerol 3-phosphate + Myristoyl-ACP (n-C14:0ACP) → 1-tetradecanoyl-sn-glycerol 3-phosphate + acyl carrier protein  (cytosol)
   Genes: ERR1022468.contigs.RAST.CDS.2133 and ERR1022468.contigs.RAST.CDS.1935
   MetaNetX MNXR69065

42. 1-tetradecanoyl-sn-glycerol 3-phosphate O-acyltransferase (n-C14:0) (AGPAT140), EC 2.3.1.51
   1-tetradecanoyl-sn-glycerol 3-phosphate + Myristoyl-ACP (n-C14:0ACP) → acyl carrier protein + 1,2-ditetradecanoyl-sn-glycerol 3-phosphate  (cytosol)
   Genes: ERR1022468.contigs.RAST.CDS.340 or ERR1022468.contigs.RAST.CDS.919 or ERR1022468.contigs.RAST.CDS.1010
   MetaNetX MNXR81582

43. Lysophospholipase L1 (2-acylglycerophosphotidate, n-C14:0) (LPLIPAL1A140), EC 3.1.1.5
   1-tetradecanoyl-sn-glycerol 3-phosphate + Water → Glycerol 3-phosphate + proton + tetradecanoate (n-C14:0)  (cytosol)
   Genes: ERR1022468.contigs.RAST.CDS.1722 or ERR1022468.contigs.RAST.CDS.899
   MetaNetX MNXR3270

44. glycerol-3-phosphate acyltransferase (C14:1) (G3PAT141), EC 2.3.1.15
   Glycerol 3-phosphate + cis-tetradec-7-enoyl-[acyl-carrier protein] (n-C14:1) → 1-tetradec-7-enoyl-sn-glycerol 3-phosphate + acyl carrier protein  (cytosol)
   Genes: ERR1022468.contigs.RAST.CDS.2133 and ERR1022468.contigs.RAST.CDS.1935
   MetaNetX MNXR69066

45. 1-tetradec-7-enoyl-sn-glycerol 3-phosphate O-acyltransferase (n-C14:1) (AGPAT141), EC 2.3.1.51
   1-tetradec-7-enoyl-sn-glycerol 3-phosphate + cis-tetradec-7-enoyl-[acyl-carrier protein] (n-C14:1) → acyl carrier protein + 1,2-ditetradec-7-enoyl-sn-glycerol 3-phosphate  (cytosol)
   Genes: ERR1022468.contigs.RAST.CDS.340 or ERR1022468.contigs.RAST.CDS.919 or ERR1022468.contigs.RAST.CDS.1010
   MetaNetX MNXR68313

46. CDP-diacylglycerol synthetase (n-C14:1) (DASYN141), EC 2.7.7.41
   CTP + proton + 1,2-ditetradec-7-enoyl-sn-glycerol 3-phosphate → CDP-1,2-ditetradec-7-enoylglycerol + Diphosphate  (cytosol)
   Genes: ERR1022468.contigs.RAST.CDS.2159
   MetaNetX MNXR68649

47. Phosphatidylglycerol synthase (n-C14:1) (PGSA141), EC 2.7.8.5
   CDP-1,2-ditetradec-7-enoylglycerol + Glycerol 3-phosphate → CMP + proton + Phosphatidylglycerophosphate (ditetradec-7-enoyl, n-C14:1)  (cytosol)
   Genes: ERR1022468.contigs.RAST.CDS.3346
   MetaNetX MNXR69694

48. Phosphatidylserine syntase (n-C14:1) (PSSA141), EC 2.7.8.8
   CDP-1,2-ditetradec-7-enoylglycerol + L-serine → CMP + proton + phosphatidylserine (ditetradec-7-enoyl, n-C14:1)  (cytosol)
   Genes: ERR1022468.contigs.RAST.CDS.1017
   MetaNetX MNXR69814

49. Phosphatidylserine decarboxylase (n-C14:1) (PSD141), EC 4.1.1.65
   proton + phosphatidylserine (ditetradec-7-enoyl, n-C14:1) → Carbon dioxide + phosphatidylethanolamine (ditetradec-7-enoyl, n-C14:1)  (cytosol)
   Genes: ERR1022468.contigs.RAST.CDS.2057
   MetaNetX MNXR94266

50. Lysophospholipase L1 (2-acylglycerophosphotidate, n-C14:1) (LPLIPAL1A141), EC 3.1.1.5
   1-tetradec-7-enoyl-sn-glycerol 3-phosphate + Water → Glycerol 3-phosphate + proton + tetradecenoate (n-C14:1)  (cytosol)
   Genes: ERR1022468.contigs.RAST.CDS.1722 or ERR1022468.contigs.RAST.CDS.899
   MetaNetX MNXR69333

51. glycerol-3-phosphate acyltransferase (C16:0) (G3PAT160), EC 2.3.1.15
   Glycerol 3-phosphate + Palmitoyl-ACP (n-C16:0ACP) → 1-hexadecanoyl-sn-glycerol 3-phosphate + acyl carrier protein  (cytosol)
   Genes: ERR1022468.contigs.RAST.CDS.2133 and ERR1022468.contigs.RAST.CDS.1935
   MetaNetX MNXR69067

52. palmitoyl-1-acylglycerol-3-phosphate O-acyltransferase (ACOAAGPAT160), EC 2.3.1.51
   1-hexadecanoyl-sn-glycerol 3-phosphate + Palmitoyl-CoA (n-C16:0CoA) → Coenzyme A + 1,2-dihexadecanoyl-sn-glycerol 3-phosphate  (cytosol)
   Genes: ERR1022468.contigs.RAST.CDS.1010 or ERR1022468.contigs.RAST.CDS.919 or ERR1022468.contigs.RAST.CDS.340
   MetaNetX MNXR94332

53. CDP-diacylglycerol synthetase (n-C16:0) (DASYN160), EC 2.7.7.41
   CTP + proton + 1,2-dihexadecanoyl-sn-glycerol 3-phosphate → CDP-1,2-dihexadecanoylglycerol + Diphosphate  (cytosol)
   Genes: ERR1022468.contigs.RAST.CDS.2159
   MetaNetX MNXR82153

54. Phosphatidylglycerol synthase (n-C16:0) (PGSA160), EC 2.7.8.5
   CDP-1,2-dihexadecanoylglycerol + Glycerol 3-phosphate → CMP + proton + Phosphatidylglycerophosphate (dihexadecanoyl, n-C16:0)  (cytosol)
   Genes: ERR1022468.contigs.RAST.CDS.3346
   MetaNetX MNXR69695

55. Phosphatidylserine syntase (n-C16:0) (PSSA160), EC 2.7.8.8
   CDP-1,2-dihexadecanoylglycerol + L-serine → CMP + proton + phosphatidylserine (dihexadecanoyl, n-C16:0)  (cytosol)
   Genes: ERR1022468.contigs.RAST.CDS.1017
   MetaNetX MNXR69815

56. Phosphatidylserine decarboxylase (n-C16:0) (PSD160), EC 4.1.1.65
   proton + phosphatidylserine (dihexadecanoyl, n-C16:0) → Carbon dioxide + phosphatidylethanolamine (dihexadecanoyl, n-C16:0)  (cytosol)
   Genes: ERR1022468.contigs.RAST.CDS.2057
   MetaNetX MNXR69804

57. 1-hexadecanoyl-sn-glycerol 3-phosphate O-acyltransferase (n-C16:0) (AGPAT160), EC 2.3.1.51
   1-hexadecanoyl-sn-glycerol 3-phosphate + Palmitoyl-ACP (n-C16:0ACP) → acyl carrier protein + 1,2-dihexadecanoyl-sn-glycerol 3-phosphate  (cytosol)
   Genes: ERR1022468.contigs.RAST.CDS.340 or ERR1022468.contigs.RAST.CDS.919 or ERR1022468.contigs.RAST.CDS.1010
   MetaNetX MNXR81583

58. Lysophospholipase L1 (2-acylglycerophosphotidate, n-C16:0) (LPLIPAL1A160), EC 3.1.1.5
   1-hexadecanoyl-sn-glycerol 3-phosphate + Water → Glycerol 3-phosphate + proton + Hexadecanoate (n-C16:0)  (cytosol)
   Genes: ERR1022468.contigs.RAST.CDS.1722 or ERR1022468.contigs.RAST.CDS.899
   MetaNetX MNXR69334

59. glycerol-3-phosphate acyltransferase (C16:1) (G3PAT161), EC 2.3.1.15
   Glycerol 3-phosphate + cis-hexadec-9-enoyl-[acyl-carrier protein] (n-C16:1) → 1-hexadec-9-enoyl-sn-glycerol 3-phosphate + acyl carrier protein  (cytosol)
   Genes: ERR1022468.contigs.RAST.CDS.1935 and ERR1022468.contigs.RAST.CDS.2133
   MetaNetX MNXR82925

60. 1-hexadec-7-enoyl-sn-glycerol 3-phosphate O-acyltransferase (n-C16:1) (AGPAT161), EC 2.3.1.51
   1-hexadec-9-enoyl-sn-glycerol 3-phosphate + cis-hexadec-9-enoyl-[acyl-carrier protein] (n-C16:1) → acyl carrier protein + 1,2-dihexadec-9-enoyl-sn-glycerol 3-phosphate  (cytosol)
   Genes: ERR1022468.contigs.RAST.CDS.340 or ERR1022468.contigs.RAST.CDS.919 or ERR1022468.contigs.RAST.CDS.1010
   MetaNetX MNXR81585

61. CDP-diacylglycerol synthetase (n-C16:1) (DASYN161), EC 2.7.7.41
   CTP + proton + 1,2-dihexadec-9-enoyl-sn-glycerol 3-phosphate → CDP-1,2-dihexadec-9-enoylglycerol + Diphosphate  (cytosol)
   Genes: ERR1022468.contigs.RAST.CDS.2159
   MetaNetX MNXR68652

62. Phosphatidylglycerol synthase (n-C16:1) (PGSA161), EC 2.7.8.5
   CDP-1,2-dihexadec-9-enoylglycerol + Glycerol 3-phosphate → CMP + proton + Phosphatidylglycerophosphate (dihexadec-9-enoyl, n-C16:1)  (cytosol)
   Genes: ERR1022468.contigs.RAST.CDS.3346
   MetaNetX MNXR69697

63. Phosphatidylserine syntase (n-C16:1) (PSSA161), EC 2.7.8.8
   CDP-1,2-dihexadec-9-enoylglycerol + L-serine → CMP + proton + phosphatidylserine (dihexadec-9-enoyl, n-C16:1)  (cytosol)
   Genes: ERR1022468.contigs.RAST.CDS.1017
   MetaNetX MNXR69816

64. Phosphatidylserine decarboxylase (n-C16:1) (PSD161), EC 4.1.1.65
   proton + phosphatidylserine (dihexadec-9-enoyl, n-C16:1) → Carbon dioxide + phosphatidylethanolamine (dihexadec-9enoyl, n-C16:1)  (cytosol)
   Genes: ERR1022468.contigs.RAST.CDS.2057
   MetaNetX MNXR84036

65. Lysophospholipase L1 (2-acylglycerophosphotidate, n-C16:1) (LPLIPAL1A161), EC 3.1.1.5
   1-hexadec-9-enoyl-sn-glycerol 3-phosphate + Water → Glycerol 3-phosphate + proton + Hexadecenoate (n-C16:1)  (cytosol)
   Genes: ERR1022468.contigs.RAST.CDS.1722 or ERR1022468.contigs.RAST.CDS.899
   MetaNetX MNXR80380

66. glycerol-3-phosphate acyltransferase (C18:0) (G3PAT180), EC 2.3.1.15
   Glycerol 3-phosphate + Octadecanoyl-ACP (n-C18:0ACP) → 1-octadecanoyl-sn-glycerol 3-phosphate + acyl carrier protein  (cytosol)
   Genes: ERR1022468.contigs.RAST.CDS.2133 and ERR1022468.contigs.RAST.CDS.1935
   MetaNetX MNXR82926

67. 1-octadecanoyl-sn-glycerol 3-phosphate O-acyltransferase (n-C18:0) (AGPAT180), EC 2.3.1.51
   1-octadecanoyl-sn-glycerol 3-phosphate + Octadecanoyl-ACP (n-C18:0ACP) → acyl carrier protein + 1,2-dioctadecanoyl-sn-glycerol 3-phosphate  (cytosol)
   Genes: ERR1022468.contigs.RAST.CDS.919 or ERR1022468.contigs.RAST.CDS.1010 or ERR1022468.contigs.RAST.CDS.340
   MetaNetX MNXR81586

68. Lysophospholipase L1 (2-acylglycerophosphotidate, n-C18:0) (LPLIPAL1A180), EC 3.1.1.5
   1-octadecanoyl-sn-glycerol 3-phosphate + Water → Glycerol 3-phosphate + proton + octadecanoate (n-C18:0)  (cytosol)
   Genes: ERR1022468.contigs.RAST.CDS.1722 or ERR1022468.contigs.RAST.CDS.899
   MetaNetX MNXR69336

69. glycerol-3-phosphate acyltransferase (C18:1) (G3PAT181), EC 2.3.1.15
   Glycerol 3-phosphate + cis-octadec-11-enoyl-[acyl-carrier protein] (n-C18:1) → 1-octadec-11-enoyl-sn-glycerol 3-phosphate + acyl carrier protein  (cytosol)
   Genes: ERR1022468.contigs.RAST.CDS.2133 and ERR1022468.contigs.RAST.CDS.1935
   MetaNetX MNXR82928

70. 1-octadec-7-enoyl-sn-glycerol 3-phosphate O-acyltransferase (n-C18:1) (AGPAT181), EC 2.3.1.51
   1-octadec-11-enoyl-sn-glycerol 3-phosphate + cis-octadec-11-enoyl-[acyl-carrier protein] (n-C18:1) → acyl carrier protein + 1,2-dioctadec-11-enoyl-sn-glycerol 3-phosphate  (cytosol)
   Genes: ERR1022468.contigs.RAST.CDS.340 or ERR1022468.contigs.RAST.CDS.1010 or ERR1022468.contigs.RAST.CDS.919
   MetaNetX MNXR81588

71. CDP-diacylglycerol synthetase (n-C18:1) (DASYN181), EC 2.7.7.41
   CTP + proton + 1,2-dioctadec-11-enoyl-sn-glycerol 3-phosphate → CDP-1,2-dioctadec-11-enoylglycerol + Diphosphate  (cytosol)
   Genes: ERR1022468.contigs.RAST.CDS.2159
   MetaNetX MNXR68654

72. Phosphatidylglycerol synthase (n-C18:1) (PGSA181), EC 2.7.8.5
   CDP-1,2-dioctadec-11-enoylglycerol + Glycerol 3-phosphate → CMP + proton + Phosphatidylglycerophosphate (dioctadec-11-enoyl, n-C18:1)  (cytosol)
   Genes: ERR1022468.contigs.RAST.CDS.3346
   MetaNetX MNXR69699

73. Phosphatidylserine syntase (n-C18:1) (PSSA181), EC 2.7.8.8
   CDP-1,2-dioctadec-11-enoylglycerol + L-serine → CMP + proton + phosphatidylserine (dioctadec-11-enoyl, n-C18:1)  (cytosol)
   Genes: ERR1022468.contigs.RAST.CDS.1017
   MetaNetX MNXR69818

74. Phosphatidylserine decarboxylase (n-C18:1) (PSD181), EC 4.1.1.65
   proton + phosphatidylserine (dioctadec-11-enoyl, n-C18:1) → Carbon dioxide + phosphatidylethanolamine (dioctadec-11-enoyl, n-C18:1)  (cytosol)
   Genes: ERR1022468.contigs.RAST.CDS.2057
   MetaNetX MNXR69807

75. Lysophospholipase L1 (2-acylglycerophosphotidate, n-C18:1) (LPLIPAL1A181), EC 3.1.1.5
   1-octadec-11-enoyl-sn-glycerol 3-phosphate + Water → Glycerol 3-phosphate + proton + octadecenoate (n-C18:1)  (cytosol)
   Genes: ERR1022468.contigs.RAST.CDS.1722 or ERR1022468.contigs.RAST.CDS.899
   MetaNetX MNXR69337

76. anteisopentadecanoyl-glycerol-3-phosphate O-acyltransferase (G3PATAI15), EC 2.3.1.15
   fa4coa,Anteiso-C15:0 CoA Anteisopentadecanoyl-CoA + Glycerol 3-phosphate + proton → 1-anteisopentadecanoyl-sn-glycerol 3-phosphate (12-methyl-tetradecanoyl, anteiso-C15) + Coenzyme A  (cytosol)
   Genes: ERR1022468.contigs.RAST.CDS.1935 and ERR1022468.contigs.RAST.CDS.2133
   MetaNetX MNXR28666

77. anteisopentadecanoyl-1-acylglycerol-3-phosphate O-acyltransferase (ACOAAGPATAI15), EC 2.3.1.51
   1-anteisopentadecanoyl-sn-glycerol 3-phosphate (12-methyl-tetradecanoyl, anteiso-C15) + fa4coa,Anteiso-C15:0 CoA Anteisopentadecanoyl-CoA → Coenzyme A + proton + 1,2-dianteisopentadecanoyl-sn-glycerol 3-phosphate (12-methyl-tetradecanoyl, anteiso-C15)  (cytosol)
   Genes: ERR1022468.contigs.RAST.CDS.340 or ERR1022468.contigs.RAST.CDS.1010 or ERR1022468.contigs.RAST.CDS.919
   MetaNetX MNXR28675

78. anteisopentadecanoyl-phosphatidate cytidylyltransferase (DASYNAI15), EC 2.7.7.41
   CTP + proton + 1,2-dianteisopentadecanoyl-sn-glycerol 3-phosphate (12-methyl-tetradecanoyl, anteiso-C15) → CDP-1,2-dianteisopentadecanoylglycerol (12-methyl-tetradecanoyl, anteiso-C15) + Diphosphate  (cytosol)
   Genes: ERR1022468.contigs.RAST.CDS.2159
   MetaNetX MNXR80505

79. anteisopentadecanoyl-CDPdiacylglycerolsn-glycerol-3-phosphate 3-phosphatidyltransferase (PGSAAI15), EC 2.7.8.5
   CDP-1,2-dianteisopentadecanoylglycerol (12-methyl-tetradecanoyl, anteiso-C15) + Glycerol 3-phosphate → CMP + proton + Phosphatidylglycerophosphate (12-methyl-tetradecanoyl, anteiso-C15)  (cytosol)
   Genes: ERR1022468.contigs.RAST.CDS.3346
   MetaNetX MNXR28720

80. anteisopentadecanoyl-CDPdiacylglycerol-serine O-phosphatidyltransferase (PSSAAI15), EC 2.7.8.8
   CDP-1,2-dianteisopentadecanoylglycerol (12-methyl-tetradecanoyl, anteiso-C15) + L-serine → CMP + proton + Phosphatidylserine (12-methyl-tetradecanoyl, anteiso-C15)  (cytosol)
   Genes: ERR1022468.contigs.RAST.CDS.1017
   MetaNetX MNXR28687

81. anteisopentadecanoyl-phosphatidylserine decarboxylase (PSDAI15), EC 4.1.1.65
   proton + Phosphatidylserine (12-methyl-tetradecanoyl, anteiso-C15) → Carbon dioxide + Phosphatidylethanolamine (12-methyl-tetradecanoyl, anteiso-C15)  (cytosol)
   Genes: ERR1022468.contigs.RAST.CDS.2057
   MetaNetX MNXR28693

82. anteisoheptadecanoyl-glycerol-3-phosphate O-acyltransferase (G3PATAI17), EC 2.3.1.15
   fa12coa,Anteiso-C17:0 CoA Anteisoheptadecanoyl-CoA + Glycerol 3-phosphate → 1-anteisoheptadecanoyl-sn-glycerol 3-phosphate (14-methyl-hexadecanoyl, anteiso-C17) + Coenzyme A  (cytosol)
   Genes: ERR1022468.contigs.RAST.CDS.1935 and ERR1022468.contigs.RAST.CDS.2133
   MetaNetX MNXR28663

83. anteisoheptadecanoyl-1-acylglycerol-3-phosphate O-acyltransferase (ACOAAGPATAI17), EC 2.3.1.51
   1-anteisoheptadecanoyl-sn-glycerol 3-phosphate (14-methyl-hexadecanoyl, anteiso-C17) + fa12coa,Anteiso-C17:0 CoA Anteisoheptadecanoyl-CoA → Coenzyme A + 1,2-dianteisoheptadecanoyl-sn-glycerol 3-phosphate (14-methyl-hexadecanoyl, anteiso-C17)  (cytosol)
   Genes: ERR1022468.contigs.RAST.CDS.340 or ERR1022468.contigs.RAST.CDS.919 or ERR1022468.contigs.RAST.CDS.1010
   MetaNetX MNXR28671

84. anteisoheptadecanoyl-phosphatidate cytidylyltransferase (DASYNAI17), EC 2.7.7.41
   CTP + proton + 1,2-dianteisoheptadecanoyl-sn-glycerol 3-phosphate (14-methyl-hexadecanoyl, anteiso-C17) → CDP-1,2-dianteisoheptadecanoylglycerol (14-methyl-hexadecanoyl, anteiso-C17) + Diphosphate  (cytosol)
   Genes: ERR1022468.contigs.RAST.CDS.2159
   MetaNetX MNXR80502

85. anteisoheptadecanoyl-CDPdiacylglycerolsn-glycerol-3-phosphate 3-phosphatidyltransferase (PGSAAI17), EC 2.7.8.5
   CDP-1,2-dianteisoheptadecanoylglycerol (14-methyl-hexadecanoyl, anteiso-C17) + Glycerol 3-phosphate → CMP + proton + Phosphatidylglycerophosphate (14-methyl-hexadecanoyl, anteiso-C17)  (cytosol)
   Genes: ERR1022468.contigs.RAST.CDS.3346
   MetaNetX MNXR28717

86. anteisoheptadecanoyl-Phosphatidylglycerophosphate phosphohydrolase (PGPPAI17), EC 3.1.3.27
   Water + Phosphatidylglycerophosphate (14-methyl-hexadecanoyl, anteiso-C17) → Phosphatidylglycerol (14-methyl-hexadecanoyl, anteiso-C17) + hydrogenphosphate  (cytosol)
   MetaNetX MNXR28723

87. anteisoheptadecanoyl-CDPdiacylglycerol-serine O-phosphatidyltransferase (PSSAAI17), EC 2.7.8.8
   CDP-1,2-dianteisoheptadecanoylglycerol (14-methyl-hexadecanoyl, anteiso-C17) + L-serine → CMP + proton + Phosphatidylserine (14-methyl-hexadecanoyl, anteiso-C17)  (cytosol)
   Genes: ERR1022468.contigs.RAST.CDS.1017
   MetaNetX MNXR28684

88. anteisoheptadecanoyl-phosphatidylserine decarboxylase (PSDAI17), EC 4.1.1.65
   proton + Phosphatidylserine (14-methyl-hexadecanoyl, anteiso-C17) → Carbon dioxide + Phosphatidylethanolamine (14-methyl-hexadecanoyl, anteiso-C17)  (cytosol)
   Genes: ERR1022468.contigs.RAST.CDS.2057
   MetaNetX MNXR28690

89. isotetradecanoyl-glycerol-3-phosphate O-acyltransferase (G3PATI14), EC 2.3.1.15
   Glycerol 3-phosphate + proton + fa1coa,Iso-C14:0 CoA Isotetradecanoyl-CoA → 1-isotetradecanoyl-sn-glycerol 3-phosphate (12-methyl-tridecanoyl, iso-C14) + Coenzyme A  (cytosol)
   Genes: ERR1022468.contigs.RAST.CDS.2133 and ERR1022468.contigs.RAST.CDS.1935
   MetaNetX MNXR28664